Cardiolipin Biosynthesis CL(18:1(11Z)/18:2(9Z,12Z)/18:1(9Z)/18:1(9Z)) (SMP0094151, PW095172)

Organism: Rattus norvegicus
Category: Metabolic

Summary:
Cardiolipin (CL) is an important component of the inner mitochondrial membrane where it constitutes about 20% of the total lipid composition. It is essential for the optimal function of numerous enzymes that are involved in mitochondrial energy metabolism (Wikipedia). Cardiolipin biosynthesis occurs mainly in the mitochondria, but there also exists an alternative synthesis route for CDP-diacylglycerol that takes place in the endoplasmic reticulum. This second route may supplement this pathway. All membrane-localized enzymes are coloured dark green in the image. First, dihydroxyacetone phosphate (or glycerone phosphate) from glycolysis is used by the cytosolic enzyme glycerol-3-phosphate dehydrogenase [NAD(+)] to synthesize sn-glycerol 3-phosphate. Second, the mitochondrial outer membrane enzyme glycerol-3-phosphate acyltransferase esterifies an acyl-group to the sn-1 position of sn-glycerol 3-phosphate to form 1-acyl-sn-glycerol 3-phosphate (lysophosphatidic acid or LPA). Third, the enzyme 1-acyl-sn-glycerol-3-phosphate acyltransferase converts LPA into phosphatidic acid (PA or 1,2-diacyl-sn-glycerol 3-phosphate) by esterifying an acyl-group to the sn-2 position of the glycerol backbone. PA is then transferred to the inner mitochondrial membrane to continue cardiolipin synthesis. Fourth, magnesium-dependent phosphatidate cytidylyltransferase catalyzes the conversion of PA into CDP-diacylglycerol. Fifth, CDP-diacylglycerol--glycerol-3-phosphate 3-phosphatidyltransferase synthesizes phosphatidylglycerophosphate (PGP). Sixth, phosphatidylglycerophosphatase and protein-tyrosine phosphatase dephosphorylates PGP to form phosphatidylglycerol (PG). Last, cardiolipin synthase catalyzes the synthesis of cardiolipin by transferring a phosphatidyl group from a second CDP-diacylglycerol to PG. It requires a divalent metal cation cofactor.

Reactions and transport:
1. NADH + Dihydroxyacetone phosphate + Hydrogen Ion => NAD + Glycerol 3-phosphate; catalysed by Glycerol-3-phosphate dehydrogenase [NAD(+)], cytoplasmic (Gpd1l)
2. Glycerol 3-phosphate + cis-Vaccenoyl-CoA => Coenzyme A + LPA(18:1(11Z)/0:0); catalysed by Glycerol-3-phosphate acyltransferase 2, mitochondrial (Gpat2)
3. Linoleoyl-CoA + LPA(18:1(11Z)/0:0) => Coenzyme A + PA(18:1(11Z)/18:2(9Z,12Z)); catalysed by 1-acylglycerol-3-phosphate O-acyltransferase 1
4. Transport: PA(18:1(11Z)/18:2(9Z,12Z)) [Mitochondrial Outer Membrane] => PA(18:1(11Z)/18:2(9Z,12Z)) [Mitochondrial Inner Membrane]
5. PA(18:1(11Z)/18:2(9Z,12Z)) + Cytidine triphosphate => CDP-DG(18:1(11Z)/18:2(9Z,12Z)) + Pyrophosphate; catalysed by Phosphatidate cytidylyltransferase (Cds2); EC 2.7.7.41
6. CDP-DG(18:1(11Z)/18:2(9Z,12Z)) + Glycerol 3-phosphate => Cytidine monophosphate + PGP(18:1(11Z)/18:2(9Z,12Z)); catalysed by CDP-diacylglycerol--glycerol-3-phosphate 3-phosphatidyltransferase (Pgs1); EC 2.7.8.5
7. PGP(18:1(11Z)/18:2(9Z,12Z)) + Water => PG(18:1(11Z)/18:2(9Z,12Z)) + Phosphate; catalysed by Phosphatidylglycerophosphatase and protein-tyrosine phosphatase 1 (Ptpmt1)
8. CDP-DG(18:1(9Z)/18:1(9Z)) + PG(18:1(11Z)/18:2(9Z,12Z)) => Cytidine monophosphate + CL(18:1(11Z)/18:2(9Z,12Z)/18:1(9Z)/18:1(9Z)); catalysed by Cardiolipin synthase (CMP-forming) (Crls1)

Linked pathways:
Glycolysis via Dihydroxyacetone phosphate

Proteins:
Phosphatidate cytidylyltransferase (Cds2, G3V8W2); Phosphatidylglycerophosphatase and protein-tyrosine phosphatase 1 (Ptpmt1, G3V7B6); CDP-diacylglycerol--glycerol-3-phosphate 3-phosphatidyltransferase (Pgs1, D4A5W8); Cardiolipin synthase (CMP-forming) (Crls1, Q5U2V5); Glycerol-3-phosphate dehydrogenase [NAD(+)] (Gpd1l, D3ZAP9); Glycerol-3-phosphate acyltransferase 2, mitochondrial (Gpat2, D3ZI76); 1-acylglycerol-3-phosphate O-acyltransferase 1

Metabolites:
CDP-DG(18:1(11Z)/18:2(9Z,12Z)); CDP-DG(18:1(9Z)/18:1(9Z)); CL(18:1(11Z)/18:2(9Z,12Z)/18:1(9Z)/18:1(9Z)); Coenzyme A; Cytidine monophosphate; Cytidine triphosphate; Dihydroxyacetone phosphate; Glycerol 3-phosphate; Hydrogen Ion; LPA(18:1(11Z)/0:0); Linoleoyl-CoA; NAD; NADH; PA(18:1(11Z)/18:2(9Z,12Z)); PG(18:1(11Z)/18:2(9Z,12Z)); PGP(18:1(11Z)/18:2(9Z,12Z)); Phosphate; Pyrophosphate; Water; cis-Vaccenoyl-CoA